Tetracycline biosynthesis in Erwinia pyrifoliae (strain Ep1/96)
Subsystem of Path2Models BMID000000140270, a genome-scale metabolic model of Erwinia pyrifoliae (strain Ep1/96). It holds 1 reaction and 4 genes.
The model assigns no subsystems; reactions are grouped by the KEGG pathway of their KEGG reaction, so a group may be only a fragment of its pathway. Arrows are two-way because the pipeline did not curate directions.

1. Acetyl-CoA:carbon-dioxide ligase (ADP-forming), EC 6.4.1.2
   H(+) + malonyl-CoA(5-) + ADP + phosphate ⇌ acetyl-CoA(4-) + ATP + bicarbonate  (intracellular)
   Genes: EpC_02820 or EpC_02830 or EpC_08850 or EpC_12280

Genes: EpC_02820, EpC_02830, EpC_08850, EpC_12280